One subsystem of Lreu_LR17 (Lactobacillus_reuteri_MM41A_GEM), a genome-scale metabolic model of Limosilactobacillus reuteri: 6 reactions and 4 genes.
The model file names no subsystems; reactions are grouped by the subsystem or pathway that their identifiers have in BiGG, VMH, KEGG or MetaCyc, so a group may be only a fragment of its pathway.

- ATP + L-Lysine + UDP-N-acetylmuramoyl-L-alanyl-D-glutamate => ADP + 2 H+ + Phosphate + UDP-N-acetylmuramoyl-L-alanyl-D-glutamyl-L-lysine in the cytosol. UDP N acetylmuramoyl L alanyl D glutamate lysine synthetase alpha glutamate (EC 6.3.2.7), encoded by DKZ25_06950.
- D-Alanyl-D-alanine + ATP + UDP-N-acetylmuramoyl-L-alanyl-D-glutamyl-L-lysine => ADP + Phosphate + UDP-N-acetylmuramoyl-L-alanyl-D-glutamyl-L-lysyl-D-alanyl-D-alanine in the cytosol. UDP N acetylmuramoyl L alanyl D glutamyl L lysyl D alanyl D alanine synthetase alpha glutamate (EC 6.3.2.10, 6.3.2.4), encoded by DKZ25_09930.
- UDP-N-acetylmuramoyl-L-alanyl-D-glutamyl-L-lysyl-D-alanyl-D-alanine + Undecaprenyl phosphate => Undecaprenyl-diphospho-N-acetylmuramoyl-L-alanyl-D-glutamyl-L-lysyl-D-alanyl-D-alanine + UMP in the cytosol. Phospho N acetylmuramoyl pentapeptide transferase alpha glutamate (EC 2.7.8.13), encoded by DKZ25_02730.
- Undecaprenyl-diphospho-N-acetylmuramoyl-L-alanyl-D-glutamyl-L-lysyl-D-alanyl-D-alanine + UDP-N-acetyl-D-glucosamine => H+ + Undecaprenyl-diphospho-N-acetylmuramoyl-(N-acetylglucosamine)-L-alanyl-D-glutamyl-L-lysyl-D-alanyl-D-alanine + UDP in the cytosol. UDP N acetylglucosamine N acetylmuramyl pentapeptide pyrophosphoryl undecaprenol N acetylglucosamine transferase (EC 2.4.1.227), encoded by DKZ25_02740.
- D-Alanyl-D-alanine + ATP + UDP-N-acetylmuramoyl-L-alanyl-gamma-D-glutamyl-L-lysine => ADP + H+ + Phosphate + UDP-N-acetylmuramoyl-L-alanyl-gamma-D-glutamyl-L-lysyl-D-alanyl-D-alanine in the cytosol. UDP-N-acetylmuramoyl-L-alanyl-D-glutamyl-L-lysyl-D-alanyl-D-alanine synthetase (gamma-glutamate) (EC 6.3.2.10), encoded by DKZ25_09930.
- D Alanyl D lactate [default] + ATP [cytosol] + UDP-N-acetylmuramoyl-L-alanyl-D-gamma-glutamyl-meso-2,6-diaminopimelate [cytosol] => ADP [cytosol] + H+ [cytosol] + Phosphate [cytosol] + UDP N acetylmuramoyl L alanyl D glutamyl meso 2 6 diaminopimeloyl D alanyl D lactate [default]. UDP N acetylmuramoyl L alanyl D glutamyl meso 2 6 diaminopimeloyl D alanyl D lactate synthetase, encoded by DKZ25_09930.

Subsystem: Peptidoglycan Metabolism